Path2Models BMID000000141400: D-Glutamine and D-glutamate metabolism
Organism: Lawsonia intracellularis (strain PHE/MN1-00)
6 reactions and 9 genes.
The model assigns no subsystems; reactions are grouped by the KEGG pathway of their KEGG reaction, so a group may be only a fragment of its pathway. Arrows are two-way because the pipeline did not curate directions.

reaction | equation | compartment | EC | gene rule | PMID
MNXR5205_i: UDP-N-acetylmuramoyl-L-alanine:D-glutamate ligase(ADP-forming) | H(+) + ADP + phosphate + UDP-N-acetylmuramoyl-L-alanyl-D-glutamate(4-) <-> UDP-N-acetylmuramoyl-L-alaninate(3-) + ATP + D-glutamate | intracellular | 6.3.2.9 | LI1102 or MetaCyc_GH6E_1145_MONOMER | -
MNXR31606_i: glutamate racemase | L-glutamate <-> D-glutamate | intracellular | 5.1.1.3 | LI0867 or MetaCyc_GH6E_899_MONOMER | -
MNXR55986_i: UDP-N-acetylmuramate:L-alanine ligase (ADP-forming) | H(+) + UDP-N-acetylmuramoyl-L-alaninate(3-) + ADP + phosphate <-> ATP + L-alanine zwitterion + UDP-N-acetyl-alpha-D-muramate | intracellular | 6.3.2.8 | LI1105 or MetaCyc_GH6E_1148_MONOMER | -
MNXR32746_i: L-Glutamine amidohydrolase | H2O + L-glutamine zwitterion <-> NH4(+) + L-glutamate | intracellular | 1.4.1.13, 1.4.7.1, 3.5.1.2, 3.5.1.38, 4.3.3.6, 6.3.5.4, 6.3.5.5 | MetaCyc_GH6E_1345_MONOMER or MetaCyc_GH6E_1029_MONOMER | -
MNXR32818_i: L-glutamate:NAD+ oxidoreductase (deaminating) | H2O + NAD(+) + L-glutamate <-> H(+) + NADH(2-) + NH4(+) + 2-oxoglutarate | intracellular | 1.4.1.2, 1.4.1.3, 1.4.1.4 | LI0325 | -
MNXR33333_i: L-Glutamate:NADP+ oxidoreductase (deaminating) | H2O + NADP(+) + L-glutamate <-> H(+) + NH4(+) + 2-oxoglutarate + NADPH | intracellular | 1.4.1.13, 1.4.1.2, 1.4.1.3, 1.4.1.4 | LI0325 | -